Pathway: Biosynthesis of nucleotide sugars - Salpingoeca rosetta
KEGG pathway sre01250
Organism: Salpingoeca rosetta (Eukaryotes > Protists > other Opisthokonta > Choanoflagellates)
Projected from a reference pathway through KEGG orthologs, so not all of it need apply to this organism.
Class: Pathway map

UDP-GlcNAc biosynthesis, eukaryotes, Fru-6P => UDP-GlcNAc (module M00892, complete in this genome)
1) D-Fructose 6-phosphate => D-Glucosamine 6-phosphate. L-Glutamine + D-Fructose 6-phosphate <=> L-Glutamate + D-Glucosamine 6-phosphate (R00768, EC 2.6.1.16). Catalysed by glutamine---fructose-6-phosphate transaminase (isomerizing): PTSG_04045.
2) D-Glucosamine 6-phosphate => N-Acetyl-D-glucosamine 6-phosphate. Acetyl-CoA + D-Glucosamine 6-phosphate <=> CoA + N-Acetyl-D-glucosamine 6-phosphate (R02058, EC 2.3.1.4). Catalysed by glucosamine-phosphate N-acetyltransferase: PTSG_06202.
3) N-Acetyl-D-glucosamine 6-phosphate <=> N-Acetyl-alpha-D-glucosamine 1-phosphate (R08193, EC 5.4.2.3). Catalysed by phosphoacetylglucosamine mutase: PTSG_09317.
4) N-Acetyl-alpha-D-glucosamine 1-phosphate => UDP-N-acetyl-alpha-D-glucosamine. UTP + N-Acetyl-alpha-D-glucosamine 1-phosphate <=> Diphosphate + UDP-N-acetyl-alpha-D-glucosamine (R00416, EC 2.7.7.23). Catalysed by UDP-N-acetylglucosamine/UDP-N-acetylgalactosamine diphosphorylase: PTSG_03338.

UDP-Glc biosynthesis, Glc => UDP-Glc (module M00549, complete in this genome)
1) alpha-D-Glucose => alpha-D-Glucose 6-phosphate. ATP + alpha-D-Glucose <=> ADP + alpha-D-Glucose 6-phosphate (R01786, EC 2.7.1.2). Catalysed by glucokinase: PTSG_09250.
2) alpha-D-Glucose 6-phosphate => D-Glucose 1-phosphate. D-Glucose 1-phosphate <=> alpha-D-Glucose 6-phosphate (R00959, EC 5.4.2.2). Catalysed by phosphoglucomutase: PTSG_01381, PTSG_07123.
3) D-Glucose 1-phosphate => UDP-glucose. UTP + D-Glucose 1-phosphate <=> Diphosphate + UDP-glucose (R00289, EC 2.7.7.9). Catalysed by UTP--glucose-1-phosphate uridylyltransferase: PTSG_07251.

GDP-Man biosynthesis, Fru-6P => GDP-Man (module M01000, complete in this genome)
1) D-Fructose 6-phosphate <=> D-Mannose 6-phosphate. D-Mannose 6-phosphate <=> D-Fructose 6-phosphate (R00772, EC 5.3.1.8). Catalysed by mannose-6-phosphate isomerase: PTSG_02013.
2) D-Mannose 6-phosphate <=> D-Mannose 1-phosphate (R01818, EC 5.4.2.8). Catalysed by phosphomannomutase: PTSG_03853.
3) D-Mannose 1-phosphate => GDP-mannose. GTP + D-Mannose 1-phosphate <=> Diphosphate + GDP-mannose (R00885, EC 2.7.7.13). Catalysed by mannose-1-phosphate guanylyltransferase: PTSG_02376, PTSG_06524.

GDP-L-Fuc biosynthesis, GDP-Man => GDP-L-Fuc (module M01016, complete in this genome)
1) GDP-mannose => GDP-4-dehydro-6-deoxy-D-mannose. GDP-mannose <=> GDP-4-dehydro-6-deoxy-D-mannose + H2O (R00888, EC 4.2.1.47). Catalysed by GDPmannose 4,6-dehydratase: PTSG_09875.
2) GDP-4-dehydro-6-deoxy-D-mannose => GDP-L-fucose. GDP-L-fucose + NADP+ <=> GDP-4-dehydro-6-deoxy-D-mannose + NADPH + H+ (R05692, EC 1.1.1.271). Catalysed by GDP-L-fucose synthase: PTSG_13178.

UDP-GlcA/GalA biosynthesis, UDP-Glc => UDP-GlcA => UDP-GalA (module M00999, complete in this genome)
1) UDP-glucose => UDP-glucuronate. UDP-glucose + H2O + 2 NAD+ <=> UDP-glucuronate + 2 NADH + 2 H+ (R00286, EC 1.1.1.22). Catalysed by UDPglucose 6-dehydrogenase: PTSG_00388.
2) UDP-glucuronate <=> UDP-D-galacturonate (R01385, EC 5.1.3.6). Catalysed by UDP-glucuronate 4-epimerase: PTSG_09313.

UDP-Galf biosynthesis, UDP-Glc => UDP-Galf (module M01004, complete in this genome)
1) UDP-glucose <=> UDP-alpha-D-galactose (R00291, EC 5.1.3.2). Catalysed by UDP-glucose 4-epimerase: PTSG_09418.
2) UDP-alpha-D-galactose <=> UDP-alpha-D-galactofuranose (R00505, EC 5.4.99.9). Catalysed by UDP-galactopyranose mutase: PTSG_00696.

GDP-L-Fuc biosynthesis, L-Fuc => GDP-L-Fuc (module M01001, complete in this genome)
1) L-Fucose => L-Fucose 1-phosphate. ATP + L-Fucose <=> ADP + L-Fucose 1-phosphate (R03161, EC 2.7.1.52). Catalysed by fucokinase: PTSG_11727.
2) L-Fucose 1-phosphate => GDP-L-fucose. GTP + L-Fucose 1-phosphate <=> Diphosphate + GDP-L-fucose (R01951, EC 2.7.7.30). Catalysed by fucose-1-phosphate guanylyltransferase: PTSG_06236.

UDP-GlcA biosynthesis, myo-inositol => GlcA => UDP-GlcA (module M00994, partly present)
1) myo-Inositol => D-Glucuronate. myo-Inositol + Oxygen <=> D-Glucuronate + H2O (R01184, EC 1.13.99.1). Catalysed by inositol oxygenase: PTSG_00391.
2) D-Glucuronate => D-Glucuronate 1-phosphate. ATP + D-Glucuronate <=> ADP + D-Glucuronate 1-phosphate (R01476, EC 2.7.1.43). Catalysed by glucuronokinase: PTSG_05698.
3) D-Glucuronate 1-phosphate => UDP-glucuronate. Reaction R01381. No gene is listed for this step.

Further reactions
- N-Acetyl-alpha-D-galactosamine 1-phosphate => UDP-N-acetyl-D-galactosamine. UTP + N-Acetyl-alpha-D-galactosamine 1-phosphate <=> Diphosphate + UDP-N-acetyl-D-galactosamine (R10183, EC 2.7.7.83). Catalysed by UDP-N-acetylglucosamine/UDP-N-acetylgalactosamine diphosphorylase: PTSG_03338.
- UDP-glucuronate => UDP-D-xylose. UDP-glucuronate <=> UDP-D-xylose + CO2 (R01384, EC 4.1.1.35). Catalysed by UDP-glucuronate decarboxylase: PTSG_07554.
- UDP-glucose => UDP-4-dehydro-6-deoxy-D-glucose. UDP-glucose <=> UDP-4-dehydro-6-deoxy-D-glucose + H2O (R00293, EC 4.2.1.76). Catalysed by UDP-glucose 4,6-dehydratase: PTSG_01773.
- N-Acetyl-D-glucosamine => N-Acetyl-D-glucosamine 6-phosphate. ATP + N-Acetyl-D-glucosamine <=> ADP + N-Acetyl-D-glucosamine 6-phosphate (R01201, EC 2.7.1.59). Catalysed by N-acetylglucosamine kinase: PTSG_11673.
- alpha-D-Galactose 1-phosphate => UDP-alpha-D-galactose. UDP-glucose + alpha-D-Galactose 1-phosphate <=> D-Glucose 1-phosphate + UDP-alpha-D-galactose (R00955, EC 2.7.7.12). Catalysed by UDPglucose--hexose-1-phosphate uridylyltransferase: PTSG_00365.
- alpha-D-Glucose 6-phosphate <=> D-Fructose 6-phosphate (R13199, EC 5.3.1.9). Catalysed by glucose-6-phosphate isomerase: PTSG_06510.
- D-Fructose => D-Fructose 6-phosphate. ATP + D-Fructose <=> ADP + D-Fructose 6-phosphate (R00760, EC 2.7.1.4). Catalysed by fructokinase: PTSG_06077.
- N-Acetyl-D-galactosamine => N-Acetyl-alpha-D-galactosamine 1-phosphate. N-Acetyl-D-galactosamine + ATP <=> N-Acetyl-alpha-D-galactosamine 1-phosphate + ADP (R08967, EC 2.7.1.157). Catalysed by N-acetylgalactosamine kinase: PTSG_06504.

Modules complete in this genome
- UDP-Glc biosynthesis, Glc => UDP-Glc (M00549)
- UDP-GlcNAc biosynthesis, eukaryotes, Fru-6P => UDP-GlcNAc (M00892)
- GDP-L-Fuc biosynthesis, GDP-Man => GDP-L-Fuc (M01016)
- UDP-GlcA/GalA biosynthesis, UDP-Glc => UDP-GlcA => UDP-GalA (M00999)
- UDP-Galf biosynthesis, UDP-Glc => UDP-Galf (M01004)
- UDP-GlcNAc biosynthesis, GlcNAc => UDP-GlcNAc (M01003)
- GDP-L-Fuc biosynthesis, L-Fuc => GDP-L-Fuc (M01001)
- GDP-Man biosynthesis, Fru-6P => GDP-Man (M01000)
